One subsystem of Path2Models BMID000000142540, a genome-scale metabolic model of Mycobacterium tuberculosis str. Beijing/NITR203: 1 reaction and 1 gene.
The model assigns no subsystems; reactions are grouped by the KEGG pathway of their KEGG reaction, so a group may be only a fragment of its pathway. Arrows are two-way because the pipeline did not curate directions.

1. sedoheptulose-7-phosphate:D-glyceraldehyde-3-phosphate glycolaldehydetransferase, EC 2.2.1.-, 2.2.1.1
   sedoheptulose 7-phosphate(2-) + 1-deoxy-1-imino-D-erythrose 4-phosphate ⇌ 3-amino-3-deoxy-D-fructose 6-phosphate + D-ribose 5-phosphate  (intracellular)
   Genes: J112_07795
   KEGG R06590

Subsystem: Biosynthesis of ansamycins